Reactions with no subsystem in an organism or community that the file does not name (part 41 of 494)
Subsystem of ME_matrix_GlcAer_WT (opencobra/cobratoolbox), a genome-scale metabolic model of an organism or community that the file does not name. It holds 61636 reactions.

- 12844 EF-G.GTP + 798 EF-Tu.GTP.ala1-tRNA + 266 EF-Tu.GTP.ala2-tRNA + 513 EF-Tu.GTP.arg1-tRNA + 19 EF-Tu.GTP.argW-tRNA + 76 EF-Tu.GTP.argX-tRNA + 399 EF-Tu.GTP.asn1-tRNA + 456 EF-Tu.GTP.asp1-tRNA + 57 EF-Tu.GTP.cysT-tRNA + 342 EF-Tu.GTP.gln1-tRNA + 76 EF-Tu.GTP.gln2-tRNA + 532 EF-Tu.GTP.glu1-tRNA + 741 EF-Tu.GTP.gly1-tRNA + 95 EF-Tu.GTP.glyT-tRNA + 190 EF-Tu.GTP.glyU-tRNA + 209 EF-Tu.GTP.hisR-tRNA + 722 EF-Tu.GTP.ile1-tRNA + 57 EF-Tu.GTP.ile2-tRNA + 893 EF-Tu.GTP.leu1-tRNA + 285 EF-Tu.GTP.leu2-tRNA + 361 EF-Tu.GTP.leuU-tRNA + 19 EF-Tu.GTP.leuW-tRNA + 76 EF-Tu.GTP.leuZ-tRNA + 323 EF-Tu.GTP.lys1-tRNA + 456 EF-Tu.GTP.met1-tRNA + 874 EF-Tu.GTP.phe1-tRNA + 437 EF-Tu.GTP.pro1-tRNA + 38 EF-Tu.GTP.proL-tRNA + 38 EF-Tu.GTP.proM-tRNA + 152 EF-Tu.GTP.ser1-tRNA + 57 EF-Tu.GTP.ser2-tRNA + 342 EF-Tu.GTP.ser3-tRNA + 38 EF-Tu.GTP.serT-tRNA + 342 EF-Tu.GTP.serV-tRNA + 323 EF-Tu.GTP.thr1-tRNA + 114 EF-Tu.GTP.thr2-tRNA + 304 EF-Tu.GTP.thr3-tRNA + 38 EF-Tu.GTP.thrU-tRNA + 323 EF-Tu.GTP.trpT-tRNA + 570 EF-Tu.GTP.tyr1-tRNA + 608 EF-Tu.GTP.val1-tRNA + 228 EF-Tu.GTP.val2-tRNA + 57 EF-Tu.GTP.val3-tRNA + 64220 mg2 + rib_ini_b0314_19 -> rib_70_elo1_b0314_19_cplx. tl_elo_b0314_19_rib1, no gene assigned.
- 12825 H2O + rib_70_elo1_b0314_19_cplx -> 12825 EF-G.GDP + 12825 EF-Tu.GDP + 779 ala1_tRNA + 266 ala2_tRNA + 513 arg1_tRNA + 19 argW_tRNA + 76 argX_tRNA + 399 asn1_tRNA + 456 asp1_tRNA + 57 cysT_tRNA + 19 fmet_tRNA + 342 gln1_tRNA + 76 gln2_tRNA + 532 glu1_tRNA + 741 gly1_tRNA + 95 glyT_tRNA + 190 glyU_tRNA + 25650 H+ + 209 hisR_tRNA + 722 ile1_tRNA + 57 ile2_tRNA + 893 leu1_tRNA + 285 leu2_tRNA + 361 leuU_tRNA + 19 leuW_tRNA + 76 leuZ_tRNA + 323 lys1_tRNA + 456 met1_tRNA + 64220 mg2 + 874 phe1_tRNA + 25650 Phosphate + 437 pro1_tRNA + 38 proL_tRNA + 38 proM_tRNA + rib_70_elo2_b0314_19_cplx + 152 ser1_tRNA + 57 ser2_tRNA + 342 ser3_tRNA + 38 serT_tRNA + 342 serV_tRNA + 323 thr1_tRNA + 114 thr2_tRNA + 304 thr3_tRNA + 38 thrU_tRNA + 323 trpT_tRNA + 570 tyr1_tRNA + 608 val1_tRNA + 228 val2_tRNA + 57 val3_tRNA. tl_elo_b0314_19_rib2, no gene assigned.
- 676 EF-G.GTP + 42 EF-Tu.GTP.ala1-tRNA + 14 EF-Tu.GTP.ala2-tRNA + 27 EF-Tu.GTP.arg1-tRNA + EF-Tu.GTP.argW-tRNA + 4 EF-Tu.GTP.argX-tRNA + 21 EF-Tu.GTP.asn1-tRNA + 24 EF-Tu.GTP.asp1-tRNA + 3 EF-Tu.GTP.cysT-tRNA + 18 EF-Tu.GTP.gln1-tRNA + 4 EF-Tu.GTP.gln2-tRNA + 28 EF-Tu.GTP.glu1-tRNA + 39 EF-Tu.GTP.gly1-tRNA + 5 EF-Tu.GTP.glyT-tRNA + 10 EF-Tu.GTP.glyU-tRNA + 11 EF-Tu.GTP.hisR-tRNA + 38 EF-Tu.GTP.ile1-tRNA + 3 EF-Tu.GTP.ile2-tRNA + 47 EF-Tu.GTP.leu1-tRNA + 15 EF-Tu.GTP.leu2-tRNA + 19 EF-Tu.GTP.leuU-tRNA + EF-Tu.GTP.leuW-tRNA + 4 EF-Tu.GTP.leuZ-tRNA + 17 EF-Tu.GTP.lys1-tRNA + 24 EF-Tu.GTP.met1-tRNA + 46 EF-Tu.GTP.phe1-tRNA + 23 EF-Tu.GTP.pro1-tRNA + 2 EF-Tu.GTP.proL-tRNA + 2 EF-Tu.GTP.proM-tRNA + 8 EF-Tu.GTP.ser1-tRNA + 3 EF-Tu.GTP.ser2-tRNA + 18 EF-Tu.GTP.ser3-tRNA + 2 EF-Tu.GTP.serT-tRNA + 18 EF-Tu.GTP.serV-tRNA + 17 EF-Tu.GTP.thr1-tRNA + 6 EF-Tu.GTP.thr2-tRNA + 16 EF-Tu.GTP.thr3-tRNA + 2 EF-Tu.GTP.thrU-tRNA + 17 EF-Tu.GTP.trpT-tRNA + 30 EF-Tu.GTP.tyr1-tRNA + 32 EF-Tu.GTP.val1-tRNA + 12 EF-Tu.GTP.val2-tRNA + 3 EF-Tu.GTP.val3-tRNA + 3380 mg2 + rib_ini_b0314_1 -> rib_70_elo1_b0314_1_cplx. tl_elo_b0314_1_rib1, no gene assigned.
- 675 H2O + rib_70_elo1_b0314_1_cplx -> 675 EF-G.GDP + 675 EF-Tu.GDP + 41 ala1_tRNA + 14 ala2_tRNA + 27 arg1_tRNA + argW_tRNA + 4 argX_tRNA + 21 asn1_tRNA + 24 asp1_tRNA + 3 cysT_tRNA + fmet_tRNA + 18 gln1_tRNA + 4 gln2_tRNA + 28 glu1_tRNA + 39 gly1_tRNA + 5 glyT_tRNA + 10 glyU_tRNA + 1350 H+ + 11 hisR_tRNA + 38 ile1_tRNA + 3 ile2_tRNA + 47 leu1_tRNA + 15 leu2_tRNA + 19 leuU_tRNA + leuW_tRNA + 4 leuZ_tRNA + 17 lys1_tRNA + 24 met1_tRNA + 3380 mg2 + 46 phe1_tRNA + 1350 Phosphate + 23 pro1_tRNA + 2 proL_tRNA + 2 proM_tRNA + rib_70_elo2_b0314_1_cplx + 8 ser1_tRNA + 3 ser2_tRNA + 18 ser3_tRNA + 2 serT_tRNA + 18 serV_tRNA + 17 thr1_tRNA + 6 thr2_tRNA + 16 thr3_tRNA + 2 thrU_tRNA + 17 trpT_tRNA + 30 tyr1_tRNA + 32 val1_tRNA + 12 val2_tRNA + 3 val3_tRNA. tl_elo_b0314_1_rib2, no gene assigned.
- 26364 EF-G.GTP + 1638 EF-Tu.GTP.ala1-tRNA + 546 EF-Tu.GTP.ala2-tRNA + 1053 EF-Tu.GTP.arg1-tRNA + 39 EF-Tu.GTP.argW-tRNA + 156 EF-Tu.GTP.argX-tRNA + 819 EF-Tu.GTP.asn1-tRNA + 936 EF-Tu.GTP.asp1-tRNA + 117 EF-Tu.GTP.cysT-tRNA + 702 EF-Tu.GTP.gln1-tRNA + 156 EF-Tu.GTP.gln2-tRNA + 1092 EF-Tu.GTP.glu1-tRNA + 1521 EF-Tu.GTP.gly1-tRNA + 195 EF-Tu.GTP.glyT-tRNA + 390 EF-Tu.GTP.glyU-tRNA + 429 EF-Tu.GTP.hisR-tRNA + 1482 EF-Tu.GTP.ile1-tRNA + 117 EF-Tu.GTP.ile2-tRNA + 1833 EF-Tu.GTP.leu1-tRNA + 585 EF-Tu.GTP.leu2-tRNA + 741 EF-Tu.GTP.leuU-tRNA + 39 EF-Tu.GTP.leuW-tRNA + 156 EF-Tu.GTP.leuZ-tRNA + 663 EF-Tu.GTP.lys1-tRNA + 936 EF-Tu.GTP.met1-tRNA + 1794 EF-Tu.GTP.phe1-tRNA + 897 EF-Tu.GTP.pro1-tRNA + 78 EF-Tu.GTP.proL-tRNA + 78 EF-Tu.GTP.proM-tRNA + 312 EF-Tu.GTP.ser1-tRNA + 117 EF-Tu.GTP.ser2-tRNA + 702 EF-Tu.GTP.ser3-tRNA + 78 EF-Tu.GTP.serT-tRNA + 702 EF-Tu.GTP.serV-tRNA + 663 EF-Tu.GTP.thr1-tRNA + 234 EF-Tu.GTP.thr2-tRNA + 624 EF-Tu.GTP.thr3-tRNA + 78 EF-Tu.GTP.thrU-tRNA + 663 EF-Tu.GTP.trpT-tRNA + 1170 EF-Tu.GTP.tyr1-tRNA + 1248 EF-Tu.GTP.val1-tRNA + 468 EF-Tu.GTP.val2-tRNA + 117 EF-Tu.GTP.val3-tRNA + 131820 mg2 + rib_ini_b0314_39 -> rib_70_elo1_b0314_39_cplx. tl_elo_b0314_39_rib1, no gene assigned.
- 26325 H2O + rib_70_elo1_b0314_39_cplx -> 26325 EF-G.GDP + 26325 EF-Tu.GDP + 1599 ala1_tRNA + 546 ala2_tRNA + 1053 arg1_tRNA + 39 argW_tRNA + 156 argX_tRNA + 819 asn1_tRNA + 936 asp1_tRNA + 117 cysT_tRNA + 39 fmet_tRNA + 702 gln1_tRNA + 156 gln2_tRNA + 1092 glu1_tRNA + 1521 gly1_tRNA + 195 glyT_tRNA + 390 glyU_tRNA + 52650 H+ + 429 hisR_tRNA + 1482 ile1_tRNA + 117 ile2_tRNA + 1833 leu1_tRNA + 585 leu2_tRNA + 741 leuU_tRNA + 39 leuW_tRNA + 156 leuZ_tRNA + 663 lys1_tRNA + 936 met1_tRNA + 131820 mg2 + 1794 phe1_tRNA + 52650 Phosphate + 897 pro1_tRNA + 78 proL_tRNA + 78 proM_tRNA + rib_70_elo2_b0314_39_cplx + 312 ser1_tRNA + 117 ser2_tRNA + 702 ser3_tRNA + 78 serT_tRNA + 702 serV_tRNA + 663 thr1_tRNA + 234 thr2_tRNA + 624 thr3_tRNA + 78 thrU_tRNA + 663 trpT_tRNA + 1170 tyr1_tRNA + 1248 val1_tRNA + 468 val2_tRNA + 117 val3_tRNA. tl_elo_b0314_39_rib2, no gene assigned.
- 5670 EF-G.GTP + 342 EF-Tu.GTP.ala1-tRNA + 252 EF-Tu.GTP.ala2-tRNA + 216 EF-Tu.GTP.arg1-tRNA + 54 EF-Tu.GTP.argX-tRNA + 144 EF-Tu.GTP.asn1-tRNA + 360 EF-Tu.GTP.asp1-tRNA + 72 EF-Tu.GTP.cysT-tRNA + 198 EF-Tu.GTP.gln1-tRNA + 108 EF-Tu.GTP.gln2-tRNA + 342 EF-Tu.GTP.glu1-tRNA + 396 EF-Tu.GTP.gly1-tRNA + 36 EF-Tu.GTP.glyT-tRNA + 90 EF-Tu.GTP.glyU-tRNA + 162 EF-Tu.GTP.hisR-tRNA + 468 EF-Tu.GTP.ile1-tRNA + 270 EF-Tu.GTP.leu1-tRNA + 18 EF-Tu.GTP.leu2-tRNA + 72 EF-Tu.GTP.leuU-tRNA + 72 EF-Tu.GTP.leuZ-tRNA + 306 EF-Tu.GTP.lys1-tRNA + 72 EF-Tu.GTP.met1-tRNA + 144 EF-Tu.GTP.phe1-tRNA + 144 EF-Tu.GTP.pro1-tRNA + 54 EF-Tu.GTP.pro2-tRNA + 72 EF-Tu.GTP.proL-tRNA + 36 EF-Tu.GTP.proM-tRNA + 18 EF-Tu.GTP.ser1-tRNA + 18 EF-Tu.GTP.ser2-tRNA + 36 EF-Tu.GTP.ser3-tRNA + 126 EF-Tu.GTP.serV-tRNA + 144 EF-Tu.GTP.thr1-tRNA + 72 EF-Tu.GTP.thr2-tRNA + 108 EF-Tu.GTP.thr3-tRNA + 18 EF-Tu.GTP.thrU-tRNA + 18 EF-Tu.GTP.trpT-tRNA + 90 EF-Tu.GTP.tyr1-tRNA + 324 EF-Tu.GTP.val1-tRNA + 144 EF-Tu.GTP.val2-tRNA + 54 EF-Tu.GTP.val3-tRNA + 28350 mg2 + rib_ini_b0323_18 -> rib_70_elo1_b0323_18_cplx. tl_elo_b0323_18_rib1, no gene assigned.
- 5652 H2O + rib_70_elo1_b0323_18_cplx -> 5652 EF-G.GDP + 5652 EF-Tu.GDP + 342 ala1_tRNA + 252 ala2_tRNA + 216 arg1_tRNA + 54 argX_tRNA + 144 asn1_tRNA + 360 asp1_tRNA + 72 cysT_tRNA + 18 fmet_tRNA + 198 gln1_tRNA + 108 gln2_tRNA + 342 glu1_tRNA + 396 gly1_tRNA + 36 glyT_tRNA + 90 glyU_tRNA + 11304 H+ + 162 hisR_tRNA + 468 ile1_tRNA + 270 leu1_tRNA + 18 leu2_tRNA + 72 leuU_tRNA + 72 leuZ_tRNA + 306 lys1_tRNA + 72 met1_tRNA + 28350 mg2 + 144 phe1_tRNA + 11304 Phosphate + 144 pro1_tRNA + 54 pro2_tRNA + 72 proL_tRNA + 36 proM_tRNA + rib_70_elo2_b0323_18_cplx + 18 ser1_tRNA + 18 ser2_tRNA + 36 ser3_tRNA + 126 serV_tRNA + 144 thr1_tRNA + 72 thr2_tRNA + 90 thr3_tRNA + 18 thrU_tRNA + 18 trpT_tRNA + 90 tyr1_tRNA + 324 val1_tRNA + 144 val2_tRNA + 54 val3_tRNA. tl_elo_b0323_18_rib2, no gene assigned.
- 315 EF-G.GTP + 19 EF-Tu.GTP.ala1-tRNA + 14 EF-Tu.GTP.ala2-tRNA + 12 EF-Tu.GTP.arg1-tRNA + 3 EF-Tu.GTP.argX-tRNA + 8 EF-Tu.GTP.asn1-tRNA + 20 EF-Tu.GTP.asp1-tRNA + 4 EF-Tu.GTP.cysT-tRNA + 11 EF-Tu.GTP.gln1-tRNA + 6 EF-Tu.GTP.gln2-tRNA + 19 EF-Tu.GTP.glu1-tRNA + 22 EF-Tu.GTP.gly1-tRNA + 2 EF-Tu.GTP.glyT-tRNA + 5 EF-Tu.GTP.glyU-tRNA + 9 EF-Tu.GTP.hisR-tRNA + 26 EF-Tu.GTP.ile1-tRNA + 15 EF-Tu.GTP.leu1-tRNA + EF-Tu.GTP.leu2-tRNA + 4 EF-Tu.GTP.leuU-tRNA + 4 EF-Tu.GTP.leuZ-tRNA + 17 EF-Tu.GTP.lys1-tRNA + 4 EF-Tu.GTP.met1-tRNA + 8 EF-Tu.GTP.phe1-tRNA + 8 EF-Tu.GTP.pro1-tRNA + 3 EF-Tu.GTP.pro2-tRNA + 4 EF-Tu.GTP.proL-tRNA + 2 EF-Tu.GTP.proM-tRNA + EF-Tu.GTP.ser1-tRNA + EF-Tu.GTP.ser2-tRNA + 2 EF-Tu.GTP.ser3-tRNA + 7 EF-Tu.GTP.serV-tRNA + 8 EF-Tu.GTP.thr1-tRNA + 4 EF-Tu.GTP.thr2-tRNA + 6 EF-Tu.GTP.thr3-tRNA + EF-Tu.GTP.thrU-tRNA + EF-Tu.GTP.trpT-tRNA + 5 EF-Tu.GTP.tyr1-tRNA + 18 EF-Tu.GTP.val1-tRNA + 8 EF-Tu.GTP.val2-tRNA + 3 EF-Tu.GTP.val3-tRNA + 1575 mg2 + rib_ini_b0323_1 -> rib_70_elo1_b0323_1_cplx. tl_elo_b0323_1_rib1, no gene assigned.
- 314 H2O + rib_70_elo1_b0323_1_cplx -> 314 EF-G.GDP + 314 EF-Tu.GDP + 19 ala1_tRNA + 14 ala2_tRNA + 12 arg1_tRNA + 3 argX_tRNA + 8 asn1_tRNA + 20 asp1_tRNA + 4 cysT_tRNA + fmet_tRNA + 11 gln1_tRNA + 6 gln2_tRNA + 19 glu1_tRNA + 22 gly1_tRNA + 2 glyT_tRNA + 5 glyU_tRNA + 628 H+ + 9 hisR_tRNA + 26 ile1_tRNA + 15 leu1_tRNA + leu2_tRNA + 4 leuU_tRNA + 4 leuZ_tRNA + 17 lys1_tRNA + 4 met1_tRNA + 1575 mg2 + 8 phe1_tRNA + 628 Phosphate + 8 pro1_tRNA + 3 pro2_tRNA + 4 proL_tRNA + 2 proM_tRNA + rib_70_elo2_b0323_1_cplx + ser1_tRNA + ser2_tRNA + 2 ser3_tRNA + 7 serV_tRNA + 8 thr1_tRNA + 4 thr2_tRNA + 5 thr3_tRNA + thrU_tRNA + trpT_tRNA + 5 tyr1_tRNA + 18 val1_tRNA + 8 val2_tRNA + 3 val3_tRNA. tl_elo_b0323_1_rib2, no gene assigned.
- 2835 EF-G.GTP + 171 EF-Tu.GTP.ala1-tRNA + 126 EF-Tu.GTP.ala2-tRNA + 108 EF-Tu.GTP.arg1-tRNA + 27 EF-Tu.GTP.argX-tRNA + 72 EF-Tu.GTP.asn1-tRNA + 180 EF-Tu.GTP.asp1-tRNA + 36 EF-Tu.GTP.cysT-tRNA + 99 EF-Tu.GTP.gln1-tRNA + 54 EF-Tu.GTP.gln2-tRNA + 171 EF-Tu.GTP.glu1-tRNA + 198 EF-Tu.GTP.gly1-tRNA + 18 EF-Tu.GTP.glyT-tRNA + 45 EF-Tu.GTP.glyU-tRNA + 81 EF-Tu.GTP.hisR-tRNA + 234 EF-Tu.GTP.ile1-tRNA + 135 EF-Tu.GTP.leu1-tRNA + 9 EF-Tu.GTP.leu2-tRNA + 36 EF-Tu.GTP.leuU-tRNA + 36 EF-Tu.GTP.leuZ-tRNA + 153 EF-Tu.GTP.lys1-tRNA + 36 EF-Tu.GTP.met1-tRNA + 72 EF-Tu.GTP.phe1-tRNA + 72 EF-Tu.GTP.pro1-tRNA + 27 EF-Tu.GTP.pro2-tRNA + 36 EF-Tu.GTP.proL-tRNA + 18 EF-Tu.GTP.proM-tRNA + 9 EF-Tu.GTP.ser1-tRNA + 9 EF-Tu.GTP.ser2-tRNA + 18 EF-Tu.GTP.ser3-tRNA + 63 EF-Tu.GTP.serV-tRNA + 72 EF-Tu.GTP.thr1-tRNA + 36 EF-Tu.GTP.thr2-tRNA + 54 EF-Tu.GTP.thr3-tRNA + 9 EF-Tu.GTP.thrU-tRNA + 9 EF-Tu.GTP.trpT-tRNA + 45 EF-Tu.GTP.tyr1-tRNA + 162 EF-Tu.GTP.val1-tRNA + 72 EF-Tu.GTP.val2-tRNA + 27 EF-Tu.GTP.val3-tRNA + 14175 mg2 + rib_ini_b0323_9 -> rib_70_elo1_b0323_9_cplx. tl_elo_b0323_9_rib1, no gene assigned.
- 2826 H2O + rib_70_elo1_b0323_9_cplx -> 2826 EF-G.GDP + 2826 EF-Tu.GDP + 171 ala1_tRNA + 126 ala2_tRNA + 108 arg1_tRNA + 27 argX_tRNA + 72 asn1_tRNA + 180 asp1_tRNA + 36 cysT_tRNA + 9 fmet_tRNA + 99 gln1_tRNA + 54 gln2_tRNA + 171 glu1_tRNA + 198 gly1_tRNA + 18 glyT_tRNA + 45 glyU_tRNA + 5652 H+ + 81 hisR_tRNA + 234 ile1_tRNA + 135 leu1_tRNA + 9 leu2_tRNA + 36 leuU_tRNA + 36 leuZ_tRNA + 153 lys1_tRNA + 36 met1_tRNA + 14175 mg2 + 72 phe1_tRNA + 5652 Phosphate + 72 pro1_tRNA + 27 pro2_tRNA + 36 proL_tRNA + 18 proM_tRNA + rib_70_elo2_b0323_9_cplx + 9 ser1_tRNA + 9 ser2_tRNA + 18 ser3_tRNA + 63 serV_tRNA + 72 thr1_tRNA + 36 thr2_tRNA + 45 thr3_tRNA + 9 thrU_tRNA + 9 trpT_tRNA + 45 tyr1_tRNA + 162 val1_tRNA + 72 val2_tRNA + 27 val3_tRNA. tl_elo_b0323_9_rib2, no gene assigned.
- 5967 EF-G.GTP + 377 EF-Tu.GTP.ala1-tRNA + 195 EF-Tu.GTP.ala2-tRNA + 208 EF-Tu.GTP.arg1-tRNA + 13 EF-Tu.GTP.argU-tRNA + 26 EF-Tu.GTP.argX-tRNA + 234 EF-Tu.GTP.asn1-tRNA + 325 EF-Tu.GTP.asp1-tRNA + 52 EF-Tu.GTP.cysT-tRNA + 247 EF-Tu.GTP.gln1-tRNA + 78 EF-Tu.GTP.gln2-tRNA + 351 EF-Tu.GTP.glu1-tRNA + 364 EF-Tu.GTP.gly1-tRNA + 52 EF-Tu.GTP.glyU-tRNA + 208 EF-Tu.GTP.hisR-tRNA + 260 EF-Tu.GTP.ile1-tRNA + 416 EF-Tu.GTP.leu1-tRNA + 65 EF-Tu.GTP.leu2-tRNA + 130 EF-Tu.GTP.leuU-tRNA + 13 EF-Tu.GTP.leuW-tRNA + 39 EF-Tu.GTP.leuZ-tRNA + 325 EF-Tu.GTP.lys1-tRNA + 195 EF-Tu.GTP.met1-tRNA + 143 EF-Tu.GTP.phe1-tRNA + 208 EF-Tu.GTP.pro1-tRNA + 39 EF-Tu.GTP.pro2-tRNA + 13 EF-Tu.GTP.proL-tRNA + 26 EF-Tu.GTP.proM-tRNA + 65 EF-Tu.GTP.ser1-tRNA + 39 EF-Tu.GTP.ser2-tRNA + 91 EF-Tu.GTP.ser3-tRNA + 130 EF-Tu.GTP.serV-tRNA + 247 EF-Tu.GTP.thr1-tRNA + 78 EF-Tu.GTP.thr2-tRNA + 104 EF-Tu.GTP.thr3-tRNA + 52 EF-Tu.GTP.trpT-tRNA + 156 EF-Tu.GTP.tyr1-tRNA + 286 EF-Tu.GTP.val1-tRNA + 65 EF-Tu.GTP.val2-tRNA + 52 EF-Tu.GTP.val3-tRNA + 29835 mg2 + rib_ini_b0324_13 -> rib_70_elo1_b0324_13_cplx. tl_elo_b0324_13_rib1, no gene assigned.
- 5954 H2O + rib_70_elo1_b0324_13_cplx -> 5954 EF-G.GDP + 5954 EF-Tu.GDP + 377 ala1_tRNA + 195 ala2_tRNA + 208 arg1_tRNA + 13 argU_tRNA + 26 argX_tRNA + 234 asn1_tRNA + 325 asp1_tRNA + 52 cysT_tRNA + 13 fmet_tRNA + 247 gln1_tRNA + 78 gln2_tRNA + 351 glu1_tRNA + 351 gly1_tRNA + 52 glyU_tRNA + 11908 H+ + 208 hisR_tRNA + 260 ile1_tRNA + 416 leu1_tRNA + 65 leu2_tRNA + 130 leuU_tRNA + 13 leuW_tRNA + 39 leuZ_tRNA + 325 lys1_tRNA + 195 met1_tRNA + 29835 mg2 + 143 phe1_tRNA + 11908 Phosphate + 208 pro1_tRNA + 39 pro2_tRNA + 13 proL_tRNA + 26 proM_tRNA + rib_70_elo2_b0324_13_cplx + 65 ser1_tRNA + 39 ser2_tRNA + 91 ser3_tRNA + 130 serV_tRNA + 247 thr1_tRNA + 78 thr2_tRNA + 104 thr3_tRNA + 52 trpT_tRNA + 156 tyr1_tRNA + 286 val1_tRNA + 65 val2_tRNA + 52 val3_tRNA. tl_elo_b0324_13_rib2, no gene assigned.
- 459 EF-G.GTP + 29 EF-Tu.GTP.ala1-tRNA + 15 EF-Tu.GTP.ala2-tRNA + 16 EF-Tu.GTP.arg1-tRNA + EF-Tu.GTP.argU-tRNA + 2 EF-Tu.GTP.argX-tRNA + 18 EF-Tu.GTP.asn1-tRNA + 25 EF-Tu.GTP.asp1-tRNA + 4 EF-Tu.GTP.cysT-tRNA + 19 EF-Tu.GTP.gln1-tRNA + 6 EF-Tu.GTP.gln2-tRNA + 27 EF-Tu.GTP.glu1-tRNA + 28 EF-Tu.GTP.gly1-tRNA + 4 EF-Tu.GTP.glyU-tRNA + 16 EF-Tu.GTP.hisR-tRNA + 20 EF-Tu.GTP.ile1-tRNA + 32 EF-Tu.GTP.leu1-tRNA + 5 EF-Tu.GTP.leu2-tRNA + 10 EF-Tu.GTP.leuU-tRNA + EF-Tu.GTP.leuW-tRNA + 3 EF-Tu.GTP.leuZ-tRNA + 25 EF-Tu.GTP.lys1-tRNA + 15 EF-Tu.GTP.met1-tRNA + 11 EF-Tu.GTP.phe1-tRNA + 16 EF-Tu.GTP.pro1-tRNA + 3 EF-Tu.GTP.pro2-tRNA + EF-Tu.GTP.proL-tRNA + 2 EF-Tu.GTP.proM-tRNA + 5 EF-Tu.GTP.ser1-tRNA + 3 EF-Tu.GTP.ser2-tRNA + 7 EF-Tu.GTP.ser3-tRNA + 10 EF-Tu.GTP.serV-tRNA + 19 EF-Tu.GTP.thr1-tRNA + 6 EF-Tu.GTP.thr2-tRNA + 8 EF-Tu.GTP.thr3-tRNA + 4 EF-Tu.GTP.trpT-tRNA + 12 EF-Tu.GTP.tyr1-tRNA + 22 EF-Tu.GTP.val1-tRNA + 5 EF-Tu.GTP.val2-tRNA + 4 EF-Tu.GTP.val3-tRNA + 2295 mg2 + rib_ini_b0324_1 -> rib_70_elo1_b0324_1_cplx. tl_elo_b0324_1_rib1, no gene assigned.
- 458 H2O + rib_70_elo1_b0324_1_cplx -> 458 EF-G.GDP + 458 EF-Tu.GDP + 29 ala1_tRNA + 15 ala2_tRNA + 16 arg1_tRNA + argU_tRNA + 2 argX_tRNA + 18 asn1_tRNA + 25 asp1_tRNA + 4 cysT_tRNA + fmet_tRNA + 19 gln1_tRNA + 6 gln2_tRNA + 27 glu1_tRNA + 27 gly1_tRNA + 4 glyU_tRNA + 916 H+ + 16 hisR_tRNA + 20 ile1_tRNA + 32 leu1_tRNA + 5 leu2_tRNA + 10 leuU_tRNA + leuW_tRNA + 3 leuZ_tRNA + 25 lys1_tRNA + 15 met1_tRNA + 2295 mg2 + 11 phe1_tRNA + 916 Phosphate + 16 pro1_tRNA + 3 pro2_tRNA + proL_tRNA + 2 proM_tRNA + rib_70_elo2_b0324_1_cplx + 5 ser1_tRNA + 3 ser2_tRNA + 7 ser3_tRNA + 10 serV_tRNA + 19 thr1_tRNA + 6 thr2_tRNA + 8 thr3_tRNA + 4 trpT_tRNA + 12 tyr1_tRNA + 22 val1_tRNA + 5 val2_tRNA + 4 val3_tRNA. tl_elo_b0324_1_rib2, no gene assigned.
- 12393 EF-G.GTP + 783 EF-Tu.GTP.ala1-tRNA + 405 EF-Tu.GTP.ala2-tRNA + 432 EF-Tu.GTP.arg1-tRNA + 27 EF-Tu.GTP.argU-tRNA + 54 EF-Tu.GTP.argX-tRNA + 486 EF-Tu.GTP.asn1-tRNA + 675 EF-Tu.GTP.asp1-tRNA + 108 EF-Tu.GTP.cysT-tRNA + 513 EF-Tu.GTP.gln1-tRNA + 162 EF-Tu.GTP.gln2-tRNA + 729 EF-Tu.GTP.glu1-tRNA + 756 EF-Tu.GTP.gly1-tRNA + 108 EF-Tu.GTP.glyU-tRNA + 432 EF-Tu.GTP.hisR-tRNA + 540 EF-Tu.GTP.ile1-tRNA + 864 EF-Tu.GTP.leu1-tRNA + 135 EF-Tu.GTP.leu2-tRNA + 270 EF-Tu.GTP.leuU-tRNA + 27 EF-Tu.GTP.leuW-tRNA + 81 EF-Tu.GTP.leuZ-tRNA + 675 EF-Tu.GTP.lys1-tRNA + 405 EF-Tu.GTP.met1-tRNA + 297 EF-Tu.GTP.phe1-tRNA + 432 EF-Tu.GTP.pro1-tRNA + 81 EF-Tu.GTP.pro2-tRNA + 27 EF-Tu.GTP.proL-tRNA + 54 EF-Tu.GTP.proM-tRNA + 135 EF-Tu.GTP.ser1-tRNA + 81 EF-Tu.GTP.ser2-tRNA + 189 EF-Tu.GTP.ser3-tRNA + 270 EF-Tu.GTP.serV-tRNA + 513 EF-Tu.GTP.thr1-tRNA + 162 EF-Tu.GTP.thr2-tRNA + 216 EF-Tu.GTP.thr3-tRNA + 108 EF-Tu.GTP.trpT-tRNA + 324 EF-Tu.GTP.tyr1-tRNA + 594 EF-Tu.GTP.val1-tRNA + 135 EF-Tu.GTP.val2-tRNA + 108 EF-Tu.GTP.val3-tRNA + 61965 mg2 + rib_ini_b0324_27 -> rib_70_elo1_b0324_27_cplx. tl_elo_b0324_27_rib1, no gene assigned.
- 12366 H2O + rib_70_elo1_b0324_27_cplx -> 12366 EF-G.GDP + 12366 EF-Tu.GDP + 783 ala1_tRNA + 405 ala2_tRNA + 432 arg1_tRNA + 27 argU_tRNA + 54 argX_tRNA + 486 asn1_tRNA + 675 asp1_tRNA + 108 cysT_tRNA + 27 fmet_tRNA + 513 gln1_tRNA + 162 gln2_tRNA + 729 glu1_tRNA + 729 gly1_tRNA + 108 glyU_tRNA + 24732 H+ + 432 hisR_tRNA + 540 ile1_tRNA + 864 leu1_tRNA + 135 leu2_tRNA + 270 leuU_tRNA + 27 leuW_tRNA + 81 leuZ_tRNA + 675 lys1_tRNA + 405 met1_tRNA + 61965 mg2 + 297 phe1_tRNA + 24732 Phosphate + 432 pro1_tRNA + 81 pro2_tRNA + 27 proL_tRNA + 54 proM_tRNA + rib_70_elo2_b0324_27_cplx + 135 ser1_tRNA + 81 ser2_tRNA + 189 ser3_tRNA + 270 serV_tRNA + 513 thr1_tRNA + 162 thr2_tRNA + 216 thr3_tRNA + 108 trpT_tRNA + 324 tyr1_tRNA + 594 val1_tRNA + 135 val2_tRNA + 108 val3_tRNA. tl_elo_b0324_27_rib2, no gene assigned.
- 5015 EF-G.GTP + 527 EF-Tu.GTP.ala1-tRNA + 221 EF-Tu.GTP.ala2-tRNA + 289 EF-Tu.GTP.arg1-tRNA + 17 EF-Tu.GTP.argX-tRNA + 187 EF-Tu.GTP.asn1-tRNA + 306 EF-Tu.GTP.asp1-tRNA + 34 EF-Tu.GTP.cysT-tRNA + 204 EF-Tu.GTP.gln1-tRNA + 306 EF-Tu.GTP.glu1-tRNA + 255 EF-Tu.GTP.gly1-tRNA + 34 EF-Tu.GTP.glyT-tRNA + 34 EF-Tu.GTP.glyU-tRNA + 102 EF-Tu.GTP.hisR-tRNA + 306 EF-Tu.GTP.ile1-tRNA + 255 EF-Tu.GTP.leu1-tRNA + 68 EF-Tu.GTP.leu2-tRNA + 119 EF-Tu.GTP.leuU-tRNA + 17 EF-Tu.GTP.leuW-tRNA + 17 EF-Tu.GTP.leuZ-tRNA + 187 EF-Tu.GTP.lys1-tRNA + 136 EF-Tu.GTP.met1-tRNA + 170 EF-Tu.GTP.phe1-tRNA + 85 EF-Tu.GTP.pro1-tRNA + 17 EF-Tu.GTP.pro2-tRNA + 17 EF-Tu.GTP.proL-tRNA + 51 EF-Tu.GTP.proM-tRNA + 85 EF-Tu.GTP.ser2-tRNA + 85 EF-Tu.GTP.ser3-tRNA + 17 EF-Tu.GTP.serT-tRNA + 68 EF-Tu.GTP.serV-tRNA + 221 EF-Tu.GTP.thr1-tRNA + 17 EF-Tu.GTP.thr2-tRNA + 34 EF-Tu.GTP.thr3-tRNA + 170 EF-Tu.GTP.tyr1-tRNA + 204 EF-Tu.GTP.val1-tRNA + 85 EF-Tu.GTP.val2-tRNA + 68 EF-Tu.GTP.val3-tRNA + 25075 mg2 + rib_ini_b0331_17 -> rib_70_elo1_b0331_17_cplx. tl_elo_b0331_17_rib1, no gene assigned.
- 4998 H2O + rib_70_elo1_b0331_17_cplx -> 4998 EF-G.GDP + 4998 EF-Tu.GDP + 527 ala1_tRNA + 221 ala2_tRNA + 289 arg1_tRNA + 17 argX_tRNA + 187 asn1_tRNA + 306 asp1_tRNA + 34 cysT_tRNA + 17 fmet_tRNA + 204 gln1_tRNA + 306 glu1_tRNA + 255 gly1_tRNA + 34 glyT_tRNA + 34 glyU_tRNA + 9996 H+ + 102 hisR_tRNA + 306 ile1_tRNA + 255 leu1_tRNA + 68 leu2_tRNA + 119 leuU_tRNA + 17 leuW_tRNA + 17 leuZ_tRNA + 170 lys1_tRNA + 136 met1_tRNA + 25075 mg2 + 170 phe1_tRNA + 9996 Phosphate + 85 pro1_tRNA + 17 pro2_tRNA + 17 proL_tRNA + 51 proM_tRNA + rib_70_elo2_b0331_17_cplx + 85 ser2_tRNA + 85 ser3_tRNA + 17 serT_tRNA + 68 serV_tRNA + 221 thr1_tRNA + 17 thr2_tRNA + 34 thr3_tRNA + 170 tyr1_tRNA + 204 val1_tRNA + 85 val2_tRNA + 68 val3_tRNA. tl_elo_b0331_17_rib2, no gene assigned.
- 295 EF-G.GTP + 31 EF-Tu.GTP.ala1-tRNA + 13 EF-Tu.GTP.ala2-tRNA + 17 EF-Tu.GTP.arg1-tRNA + EF-Tu.GTP.argX-tRNA + 11 EF-Tu.GTP.asn1-tRNA + 18 EF-Tu.GTP.asp1-tRNA + 2 EF-Tu.GTP.cysT-tRNA + 12 EF-Tu.GTP.gln1-tRNA + 18 EF-Tu.GTP.glu1-tRNA + 15 EF-Tu.GTP.gly1-tRNA + 2 EF-Tu.GTP.glyT-tRNA + 2 EF-Tu.GTP.glyU-tRNA + 6 EF-Tu.GTP.hisR-tRNA + 18 EF-Tu.GTP.ile1-tRNA + 15 EF-Tu.GTP.leu1-tRNA + 4 EF-Tu.GTP.leu2-tRNA + 7 EF-Tu.GTP.leuU-tRNA + EF-Tu.GTP.leuW-tRNA + EF-Tu.GTP.leuZ-tRNA + 11 EF-Tu.GTP.lys1-tRNA + 8 EF-Tu.GTP.met1-tRNA + 10 EF-Tu.GTP.phe1-tRNA + 5 EF-Tu.GTP.pro1-tRNA + EF-Tu.GTP.pro2-tRNA + EF-Tu.GTP.proL-tRNA + 3 EF-Tu.GTP.proM-tRNA + 5 EF-Tu.GTP.ser2-tRNA + 5 EF-Tu.GTP.ser3-tRNA + EF-Tu.GTP.serT-tRNA + 4 EF-Tu.GTP.serV-tRNA + 13 EF-Tu.GTP.thr1-tRNA + EF-Tu.GTP.thr2-tRNA + 2 EF-Tu.GTP.thr3-tRNA + 10 EF-Tu.GTP.tyr1-tRNA + 12 EF-Tu.GTP.val1-tRNA + 5 EF-Tu.GTP.val2-tRNA + 4 EF-Tu.GTP.val3-tRNA + 1475 mg2 + rib_ini_b0331_1 -> rib_70_elo1_b0331_1_cplx. tl_elo_b0331_1_rib1, no gene assigned.
- 294 H2O + rib_70_elo1_b0331_1_cplx -> 294 EF-G.GDP + 294 EF-Tu.GDP + 31 ala1_tRNA + 13 ala2_tRNA + 17 arg1_tRNA + argX_tRNA + 11 asn1_tRNA + 18 asp1_tRNA + 2 cysT_tRNA + fmet_tRNA + 12 gln1_tRNA + 18 glu1_tRNA + 15 gly1_tRNA + 2 glyT_tRNA + 2 glyU_tRNA + 588 H+ + 6 hisR_tRNA + 18 ile1_tRNA + 15 leu1_tRNA + 4 leu2_tRNA + 7 leuU_tRNA + leuW_tRNA + leuZ_tRNA + 10 lys1_tRNA + 8 met1_tRNA + 1475 mg2 + 10 phe1_tRNA + 588 Phosphate + 5 pro1_tRNA + pro2_tRNA + proL_tRNA + 3 proM_tRNA + rib_70_elo2_b0331_1_cplx + 5 ser2_tRNA + 5 ser3_tRNA + serT_tRNA + 4 serV_tRNA + 13 thr1_tRNA + thr2_tRNA + 2 thr3_tRNA + 10 tyr1_tRNA + 12 val1_tRNA + 5 val2_tRNA + 4 val3_tRNA. tl_elo_b0331_1_rib2, no gene assigned.
- 2360 EF-G.GTP + 248 EF-Tu.GTP.ala1-tRNA + 104 EF-Tu.GTP.ala2-tRNA + 136 EF-Tu.GTP.arg1-tRNA + 8 EF-Tu.GTP.argX-tRNA + 88 EF-Tu.GTP.asn1-tRNA + 144 EF-Tu.GTP.asp1-tRNA + 16 EF-Tu.GTP.cysT-tRNA + 96 EF-Tu.GTP.gln1-tRNA + 144 EF-Tu.GTP.glu1-tRNA + 120 EF-Tu.GTP.gly1-tRNA + 16 EF-Tu.GTP.glyT-tRNA + 16 EF-Tu.GTP.glyU-tRNA + 48 EF-Tu.GTP.hisR-tRNA + 144 EF-Tu.GTP.ile1-tRNA + 120 EF-Tu.GTP.leu1-tRNA + 32 EF-Tu.GTP.leu2-tRNA + 56 EF-Tu.GTP.leuU-tRNA + 8 EF-Tu.GTP.leuW-tRNA + 8 EF-Tu.GTP.leuZ-tRNA + 88 EF-Tu.GTP.lys1-tRNA + 64 EF-Tu.GTP.met1-tRNA + 80 EF-Tu.GTP.phe1-tRNA + 40 EF-Tu.GTP.pro1-tRNA + 8 EF-Tu.GTP.pro2-tRNA + 8 EF-Tu.GTP.proL-tRNA + 24 EF-Tu.GTP.proM-tRNA + 40 EF-Tu.GTP.ser2-tRNA + 40 EF-Tu.GTP.ser3-tRNA + 8 EF-Tu.GTP.serT-tRNA + 32 EF-Tu.GTP.serV-tRNA + 104 EF-Tu.GTP.thr1-tRNA + 8 EF-Tu.GTP.thr2-tRNA + 16 EF-Tu.GTP.thr3-tRNA + 80 EF-Tu.GTP.tyr1-tRNA + 96 EF-Tu.GTP.val1-tRNA + 40 EF-Tu.GTP.val2-tRNA + 32 EF-Tu.GTP.val3-tRNA + 11800 mg2 + rib_ini_b0331_8 -> rib_70_elo1_b0331_8_cplx. tl_elo_b0331_8_rib1, no gene assigned.
- 2352 H2O + rib_70_elo1_b0331_8_cplx -> 2352 EF-G.GDP + 2352 EF-Tu.GDP + 248 ala1_tRNA + 104 ala2_tRNA + 136 arg1_tRNA + 8 argX_tRNA + 88 asn1_tRNA + 144 asp1_tRNA + 16 cysT_tRNA + 8 fmet_tRNA + 96 gln1_tRNA + 144 glu1_tRNA + 120 gly1_tRNA + 16 glyT_tRNA + 16 glyU_tRNA + 4704 H+ + 48 hisR_tRNA + 144 ile1_tRNA + 120 leu1_tRNA + 32 leu2_tRNA + 56 leuU_tRNA + 8 leuW_tRNA + 8 leuZ_tRNA + 80 lys1_tRNA + 64 met1_tRNA + 11800 mg2 + 80 phe1_tRNA + 4704 Phosphate + 40 pro1_tRNA + 8 pro2_tRNA + 8 proL_tRNA + 24 proM_tRNA + rib_70_elo2_b0331_8_cplx + 40 ser2_tRNA + 40 ser3_tRNA + 8 serT_tRNA + 32 serV_tRNA + 104 thr1_tRNA + 8 thr2_tRNA + 16 thr3_tRNA + 80 tyr1_tRNA + 96 val1_tRNA + 40 val2_tRNA + 32 val3_tRNA. tl_elo_b0331_8_rib2, no gene assigned.
- 4268 EF-G.GTP + 275 EF-Tu.GTP.ala1-tRNA + 110 EF-Tu.GTP.ala2-tRNA + 198 EF-Tu.GTP.arg1-tRNA + 22 EF-Tu.GTP.argX-tRNA + 143 EF-Tu.GTP.asn1-tRNA + 220 EF-Tu.GTP.asp1-tRNA + 33 EF-Tu.GTP.cysT-tRNA + 66 EF-Tu.GTP.gln1-tRNA + 55 EF-Tu.GTP.gln2-tRNA + 286 EF-Tu.GTP.glu1-tRNA + 275 EF-Tu.GTP.gly1-tRNA + 11 EF-Tu.GTP.glyT-tRNA + 33 EF-Tu.GTP.glyU-tRNA + 198 EF-Tu.GTP.hisR-tRNA + 264 EF-Tu.GTP.ile1-tRNA + 253 EF-Tu.GTP.leu1-tRNA + 110 EF-Tu.GTP.leuU-tRNA + 22 EF-Tu.GTP.leuZ-tRNA + 253 EF-Tu.GTP.lys1-tRNA + 110 EF-Tu.GTP.met1-tRNA + 110 EF-Tu.GTP.phe1-tRNA + 132 EF-Tu.GTP.pro1-tRNA + 11 EF-Tu.GTP.pro2-tRNA + 22 EF-Tu.GTP.proL-tRNA + 44 EF-Tu.GTP.proM-tRNA + 66 EF-Tu.GTP.ser1-tRNA + 55 EF-Tu.GTP.ser2-tRNA + 88 EF-Tu.GTP.ser3-tRNA + 88 EF-Tu.GTP.serV-tRNA + 143 EF-Tu.GTP.thr1-tRNA + 66 EF-Tu.GTP.thr3-tRNA + 22 EF-Tu.GTP.thrU-tRNA + 55 EF-Tu.GTP.trpT-tRNA + 143 EF-Tu.GTP.tyr1-tRNA + 143 EF-Tu.GTP.val1-tRNA + 55 EF-Tu.GTP.val2-tRNA + 88 EF-Tu.GTP.val3-tRNA + 21340 mg2 + rib_ini_b0333_11 -> rib_70_elo1_b0333_11_cplx. tl_elo_b0333_11_rib1, no gene assigned.
- 4257 H2O + rib_70_elo1_b0333_11_cplx -> 4257 EF-G.GDP + 4257 EF-Tu.GDP + 275 ala1_tRNA + 110 ala2_tRNA + 198 arg1_tRNA + 22 argX_tRNA + 143 asn1_tRNA + 220 asp1_tRNA + 33 cysT_tRNA + 11 fmet_tRNA + 55 gln1_tRNA + 55 gln2_tRNA + 286 glu1_tRNA + 275 gly1_tRNA + 11 glyT_tRNA + 33 glyU_tRNA + 8514 H+ + 198 hisR_tRNA + 264 ile1_tRNA + 253 leu1_tRNA + 110 leuU_tRNA + 22 leuZ_tRNA + 253 lys1_tRNA + 110 met1_tRNA + 21340 mg2 + 110 phe1_tRNA + 8514 Phosphate + 132 pro1_tRNA + 11 pro2_tRNA + 22 proL_tRNA + 44 proM_tRNA + rib_70_elo2_b0333_11_cplx + 66 ser1_tRNA + 55 ser2_tRNA + 88 ser3_tRNA + 88 serV_tRNA + 143 thr1_tRNA + 66 thr3_tRNA + 22 thrU_tRNA + 55 trpT_tRNA + 143 tyr1_tRNA + 143 val1_tRNA + 55 val2_tRNA + 88 val3_tRNA. tl_elo_b0333_11_rib2, no gene assigned.
- 388 EF-G.GTP + 25 EF-Tu.GTP.ala1-tRNA + 10 EF-Tu.GTP.ala2-tRNA + 18 EF-Tu.GTP.arg1-tRNA + 2 EF-Tu.GTP.argX-tRNA + 13 EF-Tu.GTP.asn1-tRNA + 20 EF-Tu.GTP.asp1-tRNA + 3 EF-Tu.GTP.cysT-tRNA + 6 EF-Tu.GTP.gln1-tRNA + 5 EF-Tu.GTP.gln2-tRNA + 26 EF-Tu.GTP.glu1-tRNA + 25 EF-Tu.GTP.gly1-tRNA + EF-Tu.GTP.glyT-tRNA + 3 EF-Tu.GTP.glyU-tRNA + 18 EF-Tu.GTP.hisR-tRNA + 24 EF-Tu.GTP.ile1-tRNA + 23 EF-Tu.GTP.leu1-tRNA + 10 EF-Tu.GTP.leuU-tRNA + 2 EF-Tu.GTP.leuZ-tRNA + 23 EF-Tu.GTP.lys1-tRNA + 10 EF-Tu.GTP.met1-tRNA + 10 EF-Tu.GTP.phe1-tRNA + 12 EF-Tu.GTP.pro1-tRNA + EF-Tu.GTP.pro2-tRNA + 2 EF-Tu.GTP.proL-tRNA + 4 EF-Tu.GTP.proM-tRNA + 6 EF-Tu.GTP.ser1-tRNA + 5 EF-Tu.GTP.ser2-tRNA + 8 EF-Tu.GTP.ser3-tRNA + 8 EF-Tu.GTP.serV-tRNA + 13 EF-Tu.GTP.thr1-tRNA + 6 EF-Tu.GTP.thr3-tRNA + 2 EF-Tu.GTP.thrU-tRNA + 5 EF-Tu.GTP.trpT-tRNA + 13 EF-Tu.GTP.tyr1-tRNA + 13 EF-Tu.GTP.val1-tRNA + 5 EF-Tu.GTP.val2-tRNA + 8 EF-Tu.GTP.val3-tRNA + 1940 mg2 + rib_ini_b0333_1 -> rib_70_elo1_b0333_1_cplx. tl_elo_b0333_1_rib1, no gene assigned.
- 387 H2O + rib_70_elo1_b0333_1_cplx -> 387 EF-G.GDP + 387 EF-Tu.GDP + 25 ala1_tRNA + 10 ala2_tRNA + 18 arg1_tRNA + 2 argX_tRNA + 13 asn1_tRNA + 20 asp1_tRNA + 3 cysT_tRNA + fmet_tRNA + 5 gln1_tRNA + 5 gln2_tRNA + 26 glu1_tRNA + 25 gly1_tRNA + glyT_tRNA + 3 glyU_tRNA + 774 H+ + 18 hisR_tRNA + 24 ile1_tRNA + 23 leu1_tRNA + 10 leuU_tRNA + 2 leuZ_tRNA + 23 lys1_tRNA + 10 met1_tRNA + 1940 mg2 + 10 phe1_tRNA + 774 Phosphate + 12 pro1_tRNA + pro2_tRNA + 2 proL_tRNA + 4 proM_tRNA + rib_70_elo2_b0333_1_cplx + 6 ser1_tRNA + 5 ser2_tRNA + 8 ser3_tRNA + 8 serV_tRNA + 13 thr1_tRNA + 6 thr3_tRNA + 2 thrU_tRNA + 5 trpT_tRNA + 13 tyr1_tRNA + 13 val1_tRNA + 5 val2_tRNA + 8 val3_tRNA. tl_elo_b0333_1_rib2, no gene assigned.
- 8536 EF-G.GTP + 550 EF-Tu.GTP.ala1-tRNA + 220 EF-Tu.GTP.ala2-tRNA + 396 EF-Tu.GTP.arg1-tRNA + 44 EF-Tu.GTP.argX-tRNA + 286 EF-Tu.GTP.asn1-tRNA + 440 EF-Tu.GTP.asp1-tRNA + 66 EF-Tu.GTP.cysT-tRNA + 132 EF-Tu.GTP.gln1-tRNA + 110 EF-Tu.GTP.gln2-tRNA + 572 EF-Tu.GTP.glu1-tRNA + 550 EF-Tu.GTP.gly1-tRNA + 22 EF-Tu.GTP.glyT-tRNA + 66 EF-Tu.GTP.glyU-tRNA + 396 EF-Tu.GTP.hisR-tRNA + 528 EF-Tu.GTP.ile1-tRNA + 506 EF-Tu.GTP.leu1-tRNA + 220 EF-Tu.GTP.leuU-tRNA + 44 EF-Tu.GTP.leuZ-tRNA + 506 EF-Tu.GTP.lys1-tRNA + 220 EF-Tu.GTP.met1-tRNA + 220 EF-Tu.GTP.phe1-tRNA + 264 EF-Tu.GTP.pro1-tRNA + 22 EF-Tu.GTP.pro2-tRNA + 44 EF-Tu.GTP.proL-tRNA + 88 EF-Tu.GTP.proM-tRNA + 132 EF-Tu.GTP.ser1-tRNA + 110 EF-Tu.GTP.ser2-tRNA + 176 EF-Tu.GTP.ser3-tRNA + 176 EF-Tu.GTP.serV-tRNA + 286 EF-Tu.GTP.thr1-tRNA + 132 EF-Tu.GTP.thr3-tRNA + 44 EF-Tu.GTP.thrU-tRNA + 110 EF-Tu.GTP.trpT-tRNA + 286 EF-Tu.GTP.tyr1-tRNA + 286 EF-Tu.GTP.val1-tRNA + 110 EF-Tu.GTP.val2-tRNA + 176 EF-Tu.GTP.val3-tRNA + 42680 mg2 + rib_ini_b0333_22 -> rib_70_elo1_b0333_22_cplx. tl_elo_b0333_22_rib1, no gene assigned.
- 8514 H2O + rib_70_elo1_b0333_22_cplx -> 8514 EF-G.GDP + 8514 EF-Tu.GDP + 550 ala1_tRNA + 220 ala2_tRNA + 396 arg1_tRNA + 44 argX_tRNA + 286 asn1_tRNA + 440 asp1_tRNA + 66 cysT_tRNA + 22 fmet_tRNA + 110 gln1_tRNA + 110 gln2_tRNA + 572 glu1_tRNA + 550 gly1_tRNA + 22 glyT_tRNA + 66 glyU_tRNA + 17028 H+ + 396 hisR_tRNA + 528 ile1_tRNA + 506 leu1_tRNA + 220 leuU_tRNA + 44 leuZ_tRNA + 506 lys1_tRNA + 220 met1_tRNA + 42680 mg2 + 220 phe1_tRNA + 17028 Phosphate + 264 pro1_tRNA + 22 pro2_tRNA + 44 proL_tRNA + 88 proM_tRNA + rib_70_elo2_b0333_22_cplx + 132 ser1_tRNA + 110 ser2_tRNA + 176 ser3_tRNA + 176 serV_tRNA + 286 thr1_tRNA + 132 thr3_tRNA + 44 thrU_tRNA + 110 trpT_tRNA + 286 tyr1_tRNA + 286 val1_tRNA + 110 val2_tRNA + 176 val3_tRNA. tl_elo_b0333_22_rib2, no gene assigned.
- 6748 EF-G.GTP + 574 EF-Tu.GTP.ala1-tRNA + 196 EF-Tu.GTP.ala2-tRNA + 406 EF-Tu.GTP.arg1-tRNA + 14 EF-Tu.GTP.argU-tRNA + 280 EF-Tu.GTP.asn1-tRNA + 420 EF-Tu.GTP.asp1-tRNA + 98 EF-Tu.GTP.cysT-tRNA + 224 EF-Tu.GTP.gln1-tRNA + 42 EF-Tu.GTP.gln2-tRNA + 420 EF-Tu.GTP.glu1-tRNA + 336 EF-Tu.GTP.gly1-tRNA + 14 EF-Tu.GTP.glyT-tRNA + 42 EF-Tu.GTP.glyU-tRNA + 140 EF-Tu.GTP.hisR-tRNA + 420 EF-Tu.GTP.ile1-tRNA + 308 EF-Tu.GTP.leu1-tRNA + 14 EF-Tu.GTP.leu2-tRNA + 224 EF-Tu.GTP.leuU-tRNA + 14 EF-Tu.GTP.leuW-tRNA + 28 EF-Tu.GTP.leuZ-tRNA + 294 EF-Tu.GTP.lys1-tRNA + 168 EF-Tu.GTP.met1-tRNA + 266 EF-Tu.GTP.phe1-tRNA + 224 EF-Tu.GTP.pro1-tRNA + 14 EF-Tu.GTP.pro2-tRNA + 70 EF-Tu.GTP.proL-tRNA + 14 EF-Tu.GTP.proM-tRNA + 126 EF-Tu.GTP.ser1-tRNA + 28 EF-Tu.GTP.ser2-tRNA + 56 EF-Tu.GTP.ser3-tRNA + 28 EF-Tu.GTP.serT-tRNA + 28 EF-Tu.GTP.serV-tRNA + 196 EF-Tu.GTP.thr1-tRNA + 56 EF-Tu.GTP.thr2-tRNA + 112 EF-Tu.GTP.thr3-tRNA + 14 EF-Tu.GTP.thrU-tRNA + 98 EF-Tu.GTP.trpT-tRNA + 238 EF-Tu.GTP.tyr1-tRNA + 224 EF-Tu.GTP.val1-tRNA + 168 EF-Tu.GTP.val2-tRNA + 112 EF-Tu.GTP.val3-tRNA + 33740 mg2 + rib_ini_b0334_14 -> rib_70_elo1_b0334_14_cplx. tl_elo_b0334_14_rib1, no gene assigned.
- 6734 H2O + rib_70_elo1_b0334_14_cplx -> 6734 EF-G.GDP + 6734 EF-Tu.GDP + 574 ala1_tRNA + 196 ala2_tRNA + 406 arg1_tRNA + 14 argU_tRNA + 280 asn1_tRNA + 420 asp1_tRNA + 98 cysT_tRNA + 14 fmet_tRNA + 224 gln1_tRNA + 42 gln2_tRNA + 420 glu1_tRNA + 336 gly1_tRNA + 14 glyT_tRNA + 42 glyU_tRNA + 13468 H+ + 140 hisR_tRNA + 406 ile1_tRNA + 308 leu1_tRNA + 14 leu2_tRNA + 224 leuU_tRNA + 14 leuW_tRNA + 28 leuZ_tRNA + 294 lys1_tRNA + 168 met1_tRNA + 33740 mg2 + 266 phe1_tRNA + 13468 Phosphate + 224 pro1_tRNA + 14 pro2_tRNA + 70 proL_tRNA + 14 proM_tRNA + rib_70_elo2_b0334_14_cplx + 126 ser1_tRNA + 28 ser2_tRNA + 56 ser3_tRNA + 28 serT_tRNA + 28 serV_tRNA + 196 thr1_tRNA + 56 thr2_tRNA + 112 thr3_tRNA + 14 thrU_tRNA + 98 trpT_tRNA + 238 tyr1_tRNA + 224 val1_tRNA + 168 val2_tRNA + 112 val3_tRNA. tl_elo_b0334_14_rib2, no gene assigned.
- 482 EF-G.GTP + 41 EF-Tu.GTP.ala1-tRNA + 14 EF-Tu.GTP.ala2-tRNA + 29 EF-Tu.GTP.arg1-tRNA + EF-Tu.GTP.argU-tRNA + 20 EF-Tu.GTP.asn1-tRNA + 30 EF-Tu.GTP.asp1-tRNA + 7 EF-Tu.GTP.cysT-tRNA + 16 EF-Tu.GTP.gln1-tRNA + 3 EF-Tu.GTP.gln2-tRNA + 30 EF-Tu.GTP.glu1-tRNA + 24 EF-Tu.GTP.gly1-tRNA + EF-Tu.GTP.glyT-tRNA + 3 EF-Tu.GTP.glyU-tRNA + 10 EF-Tu.GTP.hisR-tRNA + 30 EF-Tu.GTP.ile1-tRNA + 22 EF-Tu.GTP.leu1-tRNA + EF-Tu.GTP.leu2-tRNA + 16 EF-Tu.GTP.leuU-tRNA + EF-Tu.GTP.leuW-tRNA + 2 EF-Tu.GTP.leuZ-tRNA + 21 EF-Tu.GTP.lys1-tRNA + 12 EF-Tu.GTP.met1-tRNA + 19 EF-Tu.GTP.phe1-tRNA + 16 EF-Tu.GTP.pro1-tRNA + EF-Tu.GTP.pro2-tRNA + 5 EF-Tu.GTP.proL-tRNA + EF-Tu.GTP.proM-tRNA + 9 EF-Tu.GTP.ser1-tRNA + 2 EF-Tu.GTP.ser2-tRNA + 4 EF-Tu.GTP.ser3-tRNA + 2 EF-Tu.GTP.serT-tRNA + 2 EF-Tu.GTP.serV-tRNA + 14 EF-Tu.GTP.thr1-tRNA + 4 EF-Tu.GTP.thr2-tRNA + 8 EF-Tu.GTP.thr3-tRNA + EF-Tu.GTP.thrU-tRNA + 7 EF-Tu.GTP.trpT-tRNA + 17 EF-Tu.GTP.tyr1-tRNA + 16 EF-Tu.GTP.val1-tRNA + 12 EF-Tu.GTP.val2-tRNA + 8 EF-Tu.GTP.val3-tRNA + 2410 mg2 + rib_ini_b0334_1 -> rib_70_elo1_b0334_1_cplx. tl_elo_b0334_1_rib1, no gene assigned.
- 481 H2O + rib_70_elo1_b0334_1_cplx -> 481 EF-G.GDP + 481 EF-Tu.GDP + 41 ala1_tRNA + 14 ala2_tRNA + 29 arg1_tRNA + argU_tRNA + 20 asn1_tRNA + 30 asp1_tRNA + 7 cysT_tRNA + fmet_tRNA + 16 gln1_tRNA + 3 gln2_tRNA + 30 glu1_tRNA + 24 gly1_tRNA + glyT_tRNA + 3 glyU_tRNA + 962 H+ + 10 hisR_tRNA + 29 ile1_tRNA + 22 leu1_tRNA + leu2_tRNA + 16 leuU_tRNA + leuW_tRNA + 2 leuZ_tRNA + 21 lys1_tRNA + 12 met1_tRNA + 2410 mg2 + 19 phe1_tRNA + 962 Phosphate + 16 pro1_tRNA + pro2_tRNA + 5 proL_tRNA + proM_tRNA + rib_70_elo2_b0334_1_cplx + 9 ser1_tRNA + 2 ser2_tRNA + 4 ser3_tRNA + 2 serT_tRNA + 2 serV_tRNA + 14 thr1_tRNA + 4 thr2_tRNA + 8 thr3_tRNA + thrU_tRNA + 7 trpT_tRNA + 17 tyr1_tRNA + 16 val1_tRNA + 12 val2_tRNA + 8 val3_tRNA. tl_elo_b0334_1_rib2, no gene assigned.
- 13496 EF-G.GTP + 1148 EF-Tu.GTP.ala1-tRNA + 392 EF-Tu.GTP.ala2-tRNA + 812 EF-Tu.GTP.arg1-tRNA + 28 EF-Tu.GTP.argU-tRNA + 560 EF-Tu.GTP.asn1-tRNA + 840 EF-Tu.GTP.asp1-tRNA + 196 EF-Tu.GTP.cysT-tRNA + 448 EF-Tu.GTP.gln1-tRNA + 84 EF-Tu.GTP.gln2-tRNA + 840 EF-Tu.GTP.glu1-tRNA + 672 EF-Tu.GTP.gly1-tRNA + 28 EF-Tu.GTP.glyT-tRNA + 84 EF-Tu.GTP.glyU-tRNA + 280 EF-Tu.GTP.hisR-tRNA + 840 EF-Tu.GTP.ile1-tRNA + 616 EF-Tu.GTP.leu1-tRNA + 28 EF-Tu.GTP.leu2-tRNA + 448 EF-Tu.GTP.leuU-tRNA + 28 EF-Tu.GTP.leuW-tRNA + 56 EF-Tu.GTP.leuZ-tRNA + 588 EF-Tu.GTP.lys1-tRNA + 336 EF-Tu.GTP.met1-tRNA + 532 EF-Tu.GTP.phe1-tRNA + 448 EF-Tu.GTP.pro1-tRNA + 28 EF-Tu.GTP.pro2-tRNA + 140 EF-Tu.GTP.proL-tRNA + 28 EF-Tu.GTP.proM-tRNA + 252 EF-Tu.GTP.ser1-tRNA + 56 EF-Tu.GTP.ser2-tRNA + 112 EF-Tu.GTP.ser3-tRNA + 56 EF-Tu.GTP.serT-tRNA + 56 EF-Tu.GTP.serV-tRNA + 392 EF-Tu.GTP.thr1-tRNA + 112 EF-Tu.GTP.thr2-tRNA + 224 EF-Tu.GTP.thr3-tRNA + 28 EF-Tu.GTP.thrU-tRNA + 196 EF-Tu.GTP.trpT-tRNA + 476 EF-Tu.GTP.tyr1-tRNA + 448 EF-Tu.GTP.val1-tRNA + 336 EF-Tu.GTP.val2-tRNA + 224 EF-Tu.GTP.val3-tRNA + 67480 mg2 + rib_ini_b0334_28 -> rib_70_elo1_b0334_28_cplx. tl_elo_b0334_28_rib1, no gene assigned.
- 13468 H2O + rib_70_elo1_b0334_28_cplx -> 13468 EF-G.GDP + 13468 EF-Tu.GDP + 1148 ala1_tRNA + 392 ala2_tRNA + 812 arg1_tRNA + 28 argU_tRNA + 560 asn1_tRNA + 840 asp1_tRNA + 196 cysT_tRNA + 28 fmet_tRNA + 448 gln1_tRNA + 84 gln2_tRNA + 840 glu1_tRNA + 672 gly1_tRNA + 28 glyT_tRNA + 84 glyU_tRNA + 26936 H+ + 280 hisR_tRNA + 812 ile1_tRNA + 616 leu1_tRNA + 28 leu2_tRNA + 448 leuU_tRNA + 28 leuW_tRNA + 56 leuZ_tRNA + 588 lys1_tRNA + 336 met1_tRNA + 67480 mg2 + 532 phe1_tRNA + 26936 Phosphate + 448 pro1_tRNA + 28 pro2_tRNA + 140 proL_tRNA + 28 proM_tRNA + rib_70_elo2_b0334_28_cplx + 252 ser1_tRNA + 56 ser2_tRNA + 112 ser3_tRNA + 56 serT_tRNA + 56 serV_tRNA + 392 thr1_tRNA + 112 thr2_tRNA + 224 thr3_tRNA + 28 thrU_tRNA + 196 trpT_tRNA + 476 tyr1_tRNA + 448 val1_tRNA + 336 val2_tRNA + 224 val3_tRNA. tl_elo_b0334_28_rib2, no gene assigned.
- 11286 EF-G.GTP + 774 EF-Tu.GTP.ala1-tRNA + 270 EF-Tu.GTP.ala2-tRNA + 594 EF-Tu.GTP.arg1-tRNA + 18 EF-Tu.GTP.argW-tRNA + 108 EF-Tu.GTP.argX-tRNA + 234 EF-Tu.GTP.asn1-tRNA + 720 EF-Tu.GTP.asp1-tRNA + 162 EF-Tu.GTP.cysT-tRNA + 360 EF-Tu.GTP.gln1-tRNA + 72 EF-Tu.GTP.gln2-tRNA + 648 EF-Tu.GTP.glu1-tRNA + 540 EF-Tu.GTP.gly1-tRNA + 162 EF-Tu.GTP.glyT-tRNA + 216 EF-Tu.GTP.glyU-tRNA + 306 EF-Tu.GTP.hisR-tRNA + 684 EF-Tu.GTP.ile1-tRNA + 18 EF-Tu.GTP.ile2-tRNA + 540 EF-Tu.GTP.leu1-tRNA + 180 EF-Tu.GTP.leu2-tRNA + 126 EF-Tu.GTP.leuU-tRNA + 378 EF-Tu.GTP.lys1-tRNA + 234 EF-Tu.GTP.met1-tRNA + 414 EF-Tu.GTP.phe1-tRNA + 432 EF-Tu.GTP.pro1-tRNA + 72 EF-Tu.GTP.pro2-tRNA + 54 EF-Tu.GTP.proL-tRNA + 54 EF-Tu.GTP.proM-tRNA + 126 EF-Tu.GTP.ser1-tRNA + 36 EF-Tu.GTP.ser2-tRNA + 270 EF-Tu.GTP.ser3-tRNA + 54 EF-Tu.GTP.serT-tRNA + 270 EF-Tu.GTP.serV-tRNA + 288 EF-Tu.GTP.thr1-tRNA + 90 EF-Tu.GTP.thr2-tRNA + 180 EF-Tu.GTP.thr3-tRNA + 36 EF-Tu.GTP.thrU-tRNA + 288 EF-Tu.GTP.trpT-tRNA + 288 EF-Tu.GTP.tyr1-tRNA + 648 EF-Tu.GTP.val1-tRNA + 216 EF-Tu.GTP.val2-tRNA + 126 EF-Tu.GTP.val3-tRNA + 56430 mg2 + rib_ini_b0335_18 -> rib_70_elo1_b0335_18_cplx. tl_elo_b0335_18_rib1, no gene assigned.
- 11268 H2O + rib_70_elo1_b0335_18_cplx -> 11268 EF-G.GDP + 11268 EF-Tu.GDP + 774 ala1_tRNA + 270 ala2_tRNA + 594 arg1_tRNA + 18 argW_tRNA + 108 argX_tRNA + 234 asn1_tRNA + 720 asp1_tRNA + 162 cysT_tRNA + 18 fmet_tRNA + 360 gln1_tRNA + 72 gln2_tRNA + 630 glu1_tRNA + 540 gly1_tRNA + 162 glyT_tRNA + 216 glyU_tRNA + 22536 H+ + 306 hisR_tRNA + 684 ile1_tRNA + 18 ile2_tRNA + 540 leu1_tRNA + 180 leu2_tRNA + 126 leuU_tRNA + 378 lys1_tRNA + 234 met1_tRNA + 56430 mg2 + 414 phe1_tRNA + 22536 Phosphate + 432 pro1_tRNA + 72 pro2_tRNA + 54 proL_tRNA + 54 proM_tRNA + rib_70_elo2_b0335_18_cplx + 126 ser1_tRNA + 36 ser2_tRNA + 270 ser3_tRNA + 54 serT_tRNA + 270 serV_tRNA + 288 thr1_tRNA + 90 thr2_tRNA + 180 thr3_tRNA + 36 thrU_tRNA + 288 trpT_tRNA + 288 tyr1_tRNA + 648 val1_tRNA + 216 val2_tRNA + 126 val3_tRNA. tl_elo_b0335_18_rib2, no gene assigned.
- 627 EF-G.GTP + 43 EF-Tu.GTP.ala1-tRNA + 15 EF-Tu.GTP.ala2-tRNA + 33 EF-Tu.GTP.arg1-tRNA + EF-Tu.GTP.argW-tRNA + 6 EF-Tu.GTP.argX-tRNA + 13 EF-Tu.GTP.asn1-tRNA + 40 EF-Tu.GTP.asp1-tRNA + 9 EF-Tu.GTP.cysT-tRNA + 20 EF-Tu.GTP.gln1-tRNA + 4 EF-Tu.GTP.gln2-tRNA + 36 EF-Tu.GTP.glu1-tRNA + 30 EF-Tu.GTP.gly1-tRNA + 9 EF-Tu.GTP.glyT-tRNA + 12 EF-Tu.GTP.glyU-tRNA + 17 EF-Tu.GTP.hisR-tRNA + 38 EF-Tu.GTP.ile1-tRNA + EF-Tu.GTP.ile2-tRNA + 30 EF-Tu.GTP.leu1-tRNA + 10 EF-Tu.GTP.leu2-tRNA + 7 EF-Tu.GTP.leuU-tRNA + 21 EF-Tu.GTP.lys1-tRNA + 13 EF-Tu.GTP.met1-tRNA + 23 EF-Tu.GTP.phe1-tRNA + 24 EF-Tu.GTP.pro1-tRNA + 4 EF-Tu.GTP.pro2-tRNA + 3 EF-Tu.GTP.proL-tRNA + 3 EF-Tu.GTP.proM-tRNA + 7 EF-Tu.GTP.ser1-tRNA + 2 EF-Tu.GTP.ser2-tRNA + 15 EF-Tu.GTP.ser3-tRNA + 3 EF-Tu.GTP.serT-tRNA + 15 EF-Tu.GTP.serV-tRNA + 16 EF-Tu.GTP.thr1-tRNA + 5 EF-Tu.GTP.thr2-tRNA + 10 EF-Tu.GTP.thr3-tRNA + 2 EF-Tu.GTP.thrU-tRNA + 16 EF-Tu.GTP.trpT-tRNA + 16 EF-Tu.GTP.tyr1-tRNA + 36 EF-Tu.GTP.val1-tRNA + 12 EF-Tu.GTP.val2-tRNA + 7 EF-Tu.GTP.val3-tRNA + 3135 mg2 + rib_ini_b0335_1 -> rib_70_elo1_b0335_1_cplx. tl_elo_b0335_1_rib1, no gene assigned.
- 626 H2O + rib_70_elo1_b0335_1_cplx -> 626 EF-G.GDP + 626 EF-Tu.GDP + 43 ala1_tRNA + 15 ala2_tRNA + 33 arg1_tRNA + argW_tRNA + 6 argX_tRNA + 13 asn1_tRNA + 40 asp1_tRNA + 9 cysT_tRNA + fmet_tRNA + 20 gln1_tRNA + 4 gln2_tRNA + 35 glu1_tRNA + 30 gly1_tRNA + 9 glyT_tRNA + 12 glyU_tRNA + 1252 H+ + 17 hisR_tRNA + 38 ile1_tRNA + ile2_tRNA + 30 leu1_tRNA + 10 leu2_tRNA + 7 leuU_tRNA + 21 lys1_tRNA + 13 met1_tRNA + 3135 mg2 + 23 phe1_tRNA + 1252 Phosphate + 24 pro1_tRNA + 4 pro2_tRNA + 3 proL_tRNA + 3 proM_tRNA + rib_70_elo2_b0335_1_cplx + 7 ser1_tRNA + 2 ser2_tRNA + 15 ser3_tRNA + 3 serT_tRNA + 15 serV_tRNA + 16 thr1_tRNA + 5 thr2_tRNA + 10 thr3_tRNA + 2 thrU_tRNA + 16 trpT_tRNA + 16 tyr1_tRNA + 36 val1_tRNA + 12 val2_tRNA + 7 val3_tRNA. tl_elo_b0335_1_rib2, no gene assigned.